Cardiolipin Biosynthesis CL(a-13:0/a-21:0/i-24:0/a-25:0) (SMP0044921, PW045825)

Organism: Homo sapiens
Category: Disease

Summary
Cardiolipin (CL) is an important component of the inner mitochondrial membrane where it constitutes about 20% of the total lipid composition. It is essential for the optimal function of numerous enzymes that are involved in mitochondrial energy metabolism. (Wikipedia) Cardiolipin biosynthesis occurs mainly in the mitochondria, but there also exists an alternative synthesis route for CDP-diacylglycerol that takes place in the endoplasmic reticulum. This second route may supplement this pathway. All membrane-localized enzymes are coloured dark green in the image. First, dihydroxyacetone phosphate (or glycerone phosphate) from glycolysis is used by the cytosolic enzyme glycerol-3-phosphate dehydrogenase [NAD(+)] to synthesize sn-glycerol 3-phosphate. Second, the mitochondrial outer membrane enzyme glycerol-3-phosphate acyltransferase esterifies an acyl-group to the sn-1 position of sn-glycerol 3-phosphate to form 1-acyl-sn-glycerol 3-phosphate (lysophosphatidic acid or LPA). Third, the enzyme 1-acyl-sn-glycerol-3-phosphate acyltransferase converts LPA into phosphatidic acid (PA or 1,2-diacyl-sn-glycerol 3-phosphate) by esterifying an acyl-group to the sn-2 position of the glycerol backbone. PA is then transferred to the inner mitochondrial membrane to continue cardiolipin synthesis. Fourth, magnesium-dependent phosphatidate cytidylyltransferase catalyzes the conversion of PA into CDP-diacylglycerol. Fifth, CDP-diacylglycerol--glycerol-3-phosphate 3-phosphatidyltransferase synthesizes phosphatidylglycerophosphate (PGP). Sixth, phosphatidylglycerophosphatase and protein-tyrosine phosphatase dephosphorylates PGP to form phosphatidylglycerol (PG). Last, cardiolipin synthase catalyzes the synthesis of cardiolipin by transferring a phosphatidyl group from a second CDP-diacylglycerol to PG. It requires a divalent metal cation cofactor. Newly synthesized cardiolipins undergo remodeling, a process carried out by the enzyme tafazzin. A mutated tafazzin gene disrupts this post-synthetic remodeling and causes Barth syndrome (BTHS), an X-linked human disease (PMID: 16973164). BTHS patients seem to lack acyl specificity and consequently, many potential cardiolipin species can exist (PMID: 16226238).

Proteins
Phosphatidate cytidylyltransferase 2 (CDS2, O95674); Cardiolipin synthase (CRLS1, Q9UJA2); CDP-diacylglycerol--glycerol-3-phosphate 3-phosphatidyltransferase, mitochondrial (PGS1, Q32NB8); Glycerol-3-phosphate acyltransferase 1, mitochondrial (GPAM, Q9HCL2); Glycerol-3-phosphate dehydrogenase [NAD(+)], cytoplasmic (GPD1, P21695); Phosphatidylglycerophosphatase and protein-tyrosine phosphatase 1 (PTPMT1, Q8WUK0); 1-acyl-sn-glycerol-3-phosphate acyltransferase epsilon (AGPAT5, Q9NUQ2)

Metabolites
Anteisoheneicosanoyl-CoA; Anteisotridecanoyl-CoA; CDP-DG(a-13:0/a-21:0); CDP-DG(i-24:0/a-25:0); CL(a-13:0/a-21:0/i-24:0/a-25:0); Coenzyme A; Cytidine monophosphate; Cytidine triphosphate; Dihydroxyacetone phosphate; Glycerol 3-phosphate; Hydrogen Ion; LPA(a-13:0/0:0); NAD; NADH; PA(a-13:0/a-21:0); PG(a-13:0/a-21:0); PGP(a-13:0/a-21:0); Phosphate; Pyrophosphate; Water

Reactions and transport
1. NADH + Dihydroxyacetone phosphate + Hydrogen Ion => NAD + Glycerol 3-phosphate; catalyst: Glycerol-3-phosphate dehydrogenase [NAD(+)], cytoplasmic (GPD1)
2. Anteisotridecanoyl-CoA + Glycerol 3-phosphate => Coenzyme A + LPA(a-13:0/0:0); catalyst: Glycerol-3-phosphate acyltransferase 1, mitochondrial (GPAM)
3. Anteisoheneicosanoyl-CoA + LPA(a-13:0/0:0) => Coenzyme A + PA(a-13:0/a-21:0); catalyst: 1-acyl-sn-glycerol-3-phosphate acyltransferase epsilon (AGPAT5)
4. Cytidine triphosphate + PA(a-13:0/a-21:0) => CDP-DG(a-13:0/a-21:0) + Pyrophosphate; catalyst: Phosphatidate cytidylyltransferase 2 (CDS2); EC 2.7.7.41
5. CDP-DG(a-13:0/a-21:0) + Glycerol 3-phosphate => Cytidine monophosphate + PGP(a-13:0/a-21:0); catalyst: CDP-diacylglycerol--glycerol-3-phosphate 3-phosphatidyltransferase, mitochondrial (PGS1); EC 2.7.8.5
6. PGP(a-13:0/a-21:0) + Water => PG(a-13:0/a-21:0) + Phosphate; catalyst: Phosphatidylglycerophosphatase and protein-tyrosine phosphatase 1 (PTPMT1)
7. PG(a-13:0/a-21:0) + CDP-DG(i-24:0/a-25:0) => Cytidine monophosphate + CL(a-13:0/a-21:0/i-24:0/a-25:0); catalyst: Cardiolipin synthase (CRLS1)

Linked pathways
Glycolysis via Dihydroxyacetone phosphate

References
PMID 16678169, PMID 21173190, PMID 22409430, PMID 18238778, PMID 16460752, PMID 24549054, PMID 7772607, PMID 14702039, PMID 17974005